1211813.139 (emmamglass/ProbioticsAndWomensHealth): Benzoate degradation
Organism: Alistipes ihumii AP11
3 reactions and 5 genes.
The model file names no subsystems; reactions are grouped by the subsystem or pathway that their identifiers have in BiGG, VMH, KEGG or MetaCyc, so a group may be only a fragment of its pathway.
Gene identifiers with a prefix, such as parc:CI960_07510, appear to be sequence matches in KEGG and can belong to other species.

1. 4-Carboxymuconolactone carboxy-lyase, EC 4.1.1.44
   4-Carboxymuconolactone + H+ → 3-oxoadipate-enol-lactone + CO2  (cytosol)
   Genes: parc:CI960_07510 or buy:D8S85_04665 or vbc:C5Q97_18630

2. rxn03864, EC 1.1.1.-
   2-Hydroxycyclohexane-1-carboxyl-CoA + NAD → 2-Oxocyclohexane-1-carbonyl-CoA + NADH + H+  (cytosol)
   Genes: sok:D0B54_14455

3. 2,5-Dihydro-5-oxofuran-2-acetate lyase (decyclizing), EC 5.5.1.1
   cis,cis-Muconate + H+ ⇌ (+)-Muconolactone  (cytosol)
   Genes: rjg:CCGE525_23665

Genes: parc:CI960_07510, buy:D8S85_04665, vbc:C5Q97_18630, sok:D0B54_14455, rjg:CCGE525_23665